AGORA2 Escherichia coli MP021552 12: Transport, periplasmatic (part 6 of 6)
Organism: Escherichia coli MP021552 12
1164 reactions.

- H+ [periplasm] + SCH 488128 [periplasm] -> H+ [cytosol] + SCH 488128 [cytosol]. Glucuronate transport in via proton symport SCH 488128, periplasmatic, no gene assigned.
- SCH 57871 Glucuronide [extracellular space] <-> SCH 57871 Glucuronide [periplasm]. SCH 57871 Glucuronide diffusion extracellular to periplasm, no gene assigned.
- H+ [periplasm] + SCH 57871 Glucuronide [periplasm] -> H+ [cytosol] + SCH 57871 Glucuronide [cytosol]. Glucuronate transport in via proton symport SCH 57871 Glucuronide, periplasmatic, no gene assigned.
- SCH 57871 [cytosol] -> SCH 57871 [periplasm]. beta-glucuronidase reaction product export SCH 57871, periplasmatic, no gene assigned.
- SCH 57871 [extracellular space] <-> SCH 57871 [periplasm]. SCH 57871 diffusion extracellular to periplasm, no gene assigned.
- selenite [extracellular space] <-> selenite [periplasm]. selenite diffusion extracellular to periplasm, no gene assigned.
- selenate [extracellular space] <-> selenate [periplasm]. selenate diffusion extracellular to periplasm, no gene assigned.
- D-serine [extracellular space] <-> D-serine [periplasm]. D-serine diffusion extracellular to periplasm, no gene assigned.
- H+ [periplasm] + D-serine [periplasm] <-> H+ [cytosol] + D-serine [cytosol]. d_Serine transport via proton symport, periplasmatic, no gene assigned.
- L-serine [extracellular space] <-> L-serine [periplasm]. L-serine diffusion extracellular to periplasm, no gene assigned.
- H+ [periplasm] + L-serine [periplasm] -> H+ [cytosol] + L-serine [cytosol]. Major Facilitator (Mfs) Tcdb:2.A.18.8.1, periplasmatic, no gene assigned.
- L-serine [periplasm] <-> L-serine [cytosol]. Major Facilitator (Mfs) Tcdb:2.A.1.44.1, periplasmatic, no gene assigned.
- Nw 1689 Acyl Glucuronide [extracellular space] <-> Nw 1689 Acyl Glucuronide [periplasm]. Nw 1689 Acyl Glucuronide diffusion extracellular to periplasm, no gene assigned.
- H+ [periplasm] + Nw 1689 Acyl Glucuronide [periplasm] -> H+ [cytosol] + Nw 1689 Acyl Glucuronide [cytosol]. Glucuronate transport in via proton symport Nw 1689 Acyl Glucuronide, periplasmatic, no gene assigned.
- Nw 1689 (N-Dealkylated Safinamide) [cytosol] -> Nw 1689 (N-Dealkylated Safinamide) [periplasm]. beta-glucuronidase reaction product export Nw 1689 (N-Dealkylated Safinamide), periplasmatic, no gene assigned.
- Nw 1689 (N-Dealkylated Safinamide) [extracellular space] <-> Nw 1689 (N-Dealkylated Safinamide) [periplasm]. Nw 1689 (N-Dealkylated Safinamide) diffusion extracellular to periplasm, no gene assigned.
- Sulfathiazole Glucuronide [extracellular space] <-> Sulfathiazole Glucuronide [periplasm]. Sulfathiazole Glucuronide diffusion extracellular to periplasm, no gene assigned.
- H+ [periplasm] + Sulfathiazole Glucuronide [periplasm] -> H+ [cytosol] + Sulfathiazole Glucuronide [cytosol]. Glucuronate transport in via proton symport Sulfathiazole Glucuronide, periplasmatic, no gene assigned.
- Sulfathiazole [cytosol] -> Sulfathiazole [periplasm]. beta-glucuronidase reaction product export Sulfathiazole, periplasmatic, no gene assigned.
- Sulfathiazole [extracellular space] <-> Sulfathiazole [periplasm]. Sulfathiazole diffusion extracellular to periplasm, no gene assigned.
- Siroheme [extracellular space] <-> Siroheme [periplasm]. Siroheme diffusion extracellular to periplasm, no gene assigned.
- ATP [cytosol] + H2O [cytosol] + Siroheme [periplasm] -> ADP [cytosol] + H+ [cytosol] + phosphate [cytosol] + Siroheme [cytosol]. Siroheme transport via ABC system, periplasmatic, no gene assigned.
- simvastatin-acyl-glucuronide [extracellular space] <-> simvastatin-acyl-glucuronide [periplasm]. simvastatin-acyl-glucuronide diffusion extracellular to periplasm, no gene assigned.
- H+ [periplasm] + simvastatin-acyl-glucuronide [periplasm] -> H+ [cytosol] + simvastatin-acyl-glucuronide [cytosol]. Glucuronate transport in via proton symport simvastatin-acyl-glucuronide, periplasmatic, no gene assigned.
- 2-Sulfamoylacetylphenol Glucuronide [extracellular space] <-> 2-Sulfamoylacetylphenol Glucuronide [periplasm]. 2-Sulfamoylacetylphenol Glucuronide diffusion extracellular to periplasm, no gene assigned.
- H+ [periplasm] + 2-Sulfamoylacetylphenol Glucuronide [periplasm] -> H+ [cytosol] + 2-Sulfamoylacetylphenol Glucuronide [cytosol]. Glucuronate transport in via proton symport 2-Sulfamoylacetylphenol Glucuronide, periplasmatic, no gene assigned.
- 2-Sulfamoylacetylphenol [cytosol] -> 2-Sulfamoylacetylphenol [periplasm]. beta-glucuronidase reaction product export 2-Sulfamoylacetylphenol, periplasmatic, no gene assigned.
- 2-Sulfamoylacetylphenol [extracellular space] <-> 2-Sulfamoylacetylphenol [periplasm]. 2-Sulfamoylacetylphenol diffusion extracellular to periplasm, no gene assigned.
- simvastatin dihydroxy acid form [cytosol] -> simvastatin dihydroxy acid form [periplasm]. beta-glucuronidase reaction product export simvastatin dihydroxy acid form, periplasmatic, no gene assigned.
- simvastatin dihydroxy acid form [extracellular space] <-> simvastatin dihydroxy acid form [periplasm]. simvastatin dihydroxy acid form diffusion extracellular to periplasm, no gene assigned.
- SN38 glucuronide [extracellular space] <-> SN38 glucuronide [periplasm]. SN38 glucuronide diffusion extracellular to periplasm, no gene assigned.
- H+ [periplasm] + SN38 glucuronide [periplasm] -> H+ [cytosol] + SN38 glucuronide [cytosol]. Glucuronate transport in via proton symport SN38 glucuronide, periplasmatic, no gene assigned.
- SN-38 [cytosol] -> SN-38 [periplasm]. beta-glucuronidase reaction product export SN-38 (active metabolite of irinotecan), periplasmatic, no gene assigned.
- SN-38 [extracellular space] <-> SN-38 [periplasm]. SN-38 diffusion extracellular to periplasm, no gene assigned.
- sulfate [extracellular space] <-> sulfate [periplasm]. sulfate diffusion extracellular to periplasm, no gene assigned.
- H+ [periplasm] + sulfate [periplasm] <-> H+ [cytosol] + sulfate [cytosol]. sulfate transport in via proton symport, periplasmatic, no gene assigned.
- ATP [cytosol] + H2O [cytosol] + sulfate [periplasm] -> ADP [cytosol] + H+ [cytosol] + phosphate [cytosol] + sulfate [cytosol]. sulfate transport via ABC system, periplasmatic (EC 3.6.3.25), no gene assigned.
- Spermidine [extracellular space] <-> Spermidine [periplasm]. Spermidine diffusion extracellular to periplasm, no gene assigned.
- ATP [cytosol] + H2O [cytosol] + Spermidine [periplasm] -> ADP [cytosol] + H+ [cytosol] + phosphate [cytosol] + Spermidine [cytosol]. spermidine transport via ABC system, periplasmatic (EC 3.6.3.31), no gene assigned.
- Sulfinpyrazone Glucuronide [extracellular space] <-> Sulfinpyrazone Glucuronide [periplasm]. Sulfinpyrazone Glucuronide diffusion extracellular to periplasm, no gene assigned.
- H+ [periplasm] + Sulfinpyrazone Glucuronide [periplasm] -> H+ [cytosol] + Sulfinpyrazone Glucuronide [cytosol]. Glucuronate transport in via proton symport Sulfinpyrazone Glucuronide, periplasmatic, no gene assigned.
- Sulfinpyrazone Sulfone Glucuronide [extracellular space] <-> Sulfinpyrazone Sulfone Glucuronide [periplasm]. Sulfinpyrazone Sulfone Glucuronide diffusion extracellular to periplasm, no gene assigned.
- H+ [periplasm] + Sulfinpyrazone Sulfone Glucuronide [periplasm] -> H+ [cytosol] + Sulfinpyrazone Sulfone Glucuronide [cytosol]. Glucuronate transport in via proton symport Sulfinpyrazone Sulfone Glucuronide, periplasmatic, no gene assigned.
- Sulfinpyrazone Sulfone [cytosol] -> Sulfinpyrazone Sulfone [periplasm]. beta-glucuronidase reaction product export Sulfinpyrazone Sulfone, periplasmatic, no gene assigned.
- Sulfinpyrazone Sulfone [extracellular space] <-> Sulfinpyrazone Sulfone [periplasm]. Sulfinpyrazone Sulfone diffusion extracellular to periplasm, no gene assigned.
- Sulfinpyrazone [cytosol] -> Sulfinpyrazone [periplasm]. beta-glucuronidase reaction product export Sulfinpyrazone, periplasmatic, no gene assigned.
- Sulfinpyrazone [extracellular space] <-> Sulfinpyrazone [periplasm]. Sulfinpyrazone diffusion extracellular to periplasm, no gene assigned.
- Sitagliptin M3 (Ether Glucuronide Conjugate Of A Hydroxylated Derivative) [extracellular space] <-> Sitagliptin M3 (Ether Glucuronide Conjugate Of A Hydroxylated Derivative) [periplasm]. Sitagliptin M3 (Ether Glucuronide Conjugate Of A Hydroxylated Derivative) diffusion extracellular to periplasm, no gene assigned.
- H+ [periplasm] + Sitagliptin M3 (Ether Glucuronide Conjugate Of A Hydroxylated Derivative) [periplasm] -> H+ [cytosol] + Sitagliptin M3 (Ether Glucuronide Conjugate Of A Hydroxylated Derivative) [cytosol]. Glucuronate transport in via proton symport Sitagliptin M3 (Ether Glucuronide Conjugate Of A Hydroxylated Derivative), periplasm... <Preview truncated at 128 characters>, no gene assigned.
- Sitagliptin M4 (N-Carbomyl Glucuronide Conjugate) [extracellular space] <-> Sitagliptin M4 (N-Carbomyl Glucuronide Conjugate) [periplasm]. Sitagliptin M4 (N-Carbomyl Glucuronide Conjugate) diffusion extracellular to periplasm, no gene assigned.
- H+ [periplasm] + Sitagliptin M4 (N-Carbomyl Glucuronide Conjugate) [periplasm] -> H+ [cytosol] + Sitagliptin M4 (N-Carbomyl Glucuronide Conjugate) [cytosol]. Glucuronate transport in via proton symport Sitagliptin M4 (N-Carbomyl Glucuronide Conjugate), periplasmatic, no gene assigned.
- Sitagliptin [cytosol] -> Sitagliptin [periplasm]. beta-glucuronidase reaction product export Sitagliptin, periplasmatic, no gene assigned.
- Sitagliptin [extracellular space] <-> Sitagliptin [periplasm]. Sitagliptin diffusion extracellular to periplasm, no gene assigned.
- Stachyose [extracellular space] <-> Stachyose [periplasm]. Stachyose diffusion extracellular to periplasm, no gene assigned.
- ATP [cytosol] + H2O [cytosol] + Stachyose [periplasm] -> ADP [cytosol] + H+ [cytosol] + phosphate [cytosol] + Stachyose [cytosol]. stachyose transport via ABC system (import), periplasmatic, no gene assigned.
- Sucrose [extracellular space] <-> Sucrose [periplasm]. Sucrose diffusion extracellular to periplasm, no gene assigned.
- Phosphoenolpyruvate [cytosol] + Sucrose [periplasm] -> Pyruvate [cytosol] + Sucrose 6-phosphate [cytosol]. sucrose transport via PEP:Pyr PTS, periplasmatic, no gene assigned.
- sulfoacetate [extracellular space] <-> sulfoacetate [periplasm]. sulfoacetate diffusion extracellular to periplasm, no gene assigned.
- ATP [cytosol] + H2O [cytosol] + sulfoacetate [periplasm] -> ADP [cytosol] + H+ [cytosol] + phosphate [cytosol] + sulfoacetate [cytosol]. sulfoacetate transport via ABC system, periplasmatic, no gene assigned.
- S-4-Hydroxywarfarin Glucuronate [extracellular space] <-> S-4-Hydroxywarfarin Glucuronate [periplasm]. S-4-Hydroxywarfarin Glucuronate diffusion extracellular to periplasm, no gene assigned.
- S-4-Hydroxywarfarin Glucuronate [periplasm] + H+ [periplasm] -> S-4-Hydroxywarfarin Glucuronate [cytosol] + H+ [cytosol]. Glucuronate transport in via proton symport S-4-Hydroxywarfarin Glucuronate, periplasmatic, no gene assigned.
- S-4-Hydroxywarfarin [cytosol] -> S-4-Hydroxywarfarin [periplasm]. beta-glucuronidase reaction product export S-4-Hydroxywarfarin, periplasmatic, no gene assigned.
- S-4-Hydroxywarfarin [extracellular space] <-> S-4-Hydroxywarfarin [periplasm]. S-4-Hydroxywarfarin diffusion extracellular to periplasm, no gene assigned.
- S-6-Hydroxywarfarin Glucuronate [extracellular space] <-> S-6-Hydroxywarfarin Glucuronate [periplasm]. S-6-Hydroxywarfarin Glucuronate diffusion extracellular to periplasm, no gene assigned.
- S-6-Hydroxywarfarin Glucuronate [periplasm] + H+ [periplasm] -> S-6-Hydroxywarfarin Glucuronate [cytosol] + H+ [cytosol]. Glucuronate transport in via proton symport S-6-Hydroxywarfarin Glucuronate, periplasmatic, no gene assigned.
- S-6-Hydroxywarfarin [cytosol] -> S-6-Hydroxywarfarin [periplasm]. beta-glucuronidase reaction product export S-6-Hydroxywarfarin, periplasmatic, no gene assigned.
- S-6-Hydroxywarfarin [extracellular space] <-> S-6-Hydroxywarfarin [periplasm]. S-6-Hydroxywarfarin diffusion extracellular to periplasm, no gene assigned.
- D-Tagaturonate [extracellular space] <-> D-Tagaturonate [periplasm]. D-Tagaturonate diffusion extracellular to periplasm, no gene assigned.
- ATP [cytosol] + H2O [cytosol] + D-Tagaturonate [periplasm] -> ADP [cytosol] + H+ [cytosol] + phosphate [cytosol] + D-Tagaturonate [cytosol]. D-Tagaturonate transport via ABC system, periplasmatic, no gene assigned.
- N-(2-Methyl-3-Chlorophenyl)-Anthranilic Acid [extracellular space] <-> N-(2-Methyl-3-Chlorophenyl)-Anthranilic Acid [periplasm]. N-(2-Methyl-3-Chlorophenyl)-Anthranilic Acid diffusion extracellular to periplasm, no gene assigned.
- H+ [periplasm] + N-(2-Methyl-3-Chlorophenyl)-Anthranilic Acid [periplasm] -> H+ [cytosol] + N-(2-Methyl-3-Chlorophenyl)-Anthranilic Acid [cytosol]. Glucuronate transport in via proton symport N-(2-Methyl-3-Chlorophenyl)-Anthranilic Acid, periplasmatic, no gene assigned.
- Taurine [extracellular space] <-> Taurine [periplasm]. Taurine diffusion extracellular to periplasm, no gene assigned.
- ATP [cytosol] + H2O [cytosol] + Taurine [periplasm] -> ADP [cytosol] + H+ [cytosol] + phosphate [cytosol] + Taurine [cytosol]. taurine transport via ABC system, periplasmatic (EC 3.6.3.36), no gene assigned.
- taurocholate [extracellular space] <-> taurocholate [periplasm]. Taurocholate diffusion extracellular to periplasm, no gene assigned.
- taurochenodeoxycholate [extracellular space] <-> taurochenodeoxycholate [periplasm]. taurochenodeoxycholate diffusion extracellular to periplasm, no gene assigned.
- Taurodeoxycholic acid [extracellular space] <-> Taurodeoxycholic acid [periplasm]. Taurodeoxycholic acid diffusion extracellular to periplasm, no gene assigned.
- Troglitazone Glucuronide [extracellular space] <-> Troglitazone Glucuronide [periplasm]. Troglitazone Glucuronide diffusion extracellular to periplasm, no gene assigned.
- H+ [periplasm] + Troglitazone Glucuronide [periplasm] -> H+ [cytosol] + Troglitazone Glucuronide [cytosol]. Glucuronate transport in via proton symport Troglitazone Glucuronide, periplasmatic, no gene assigned.
- Troglitazone [cytosol] -> Troglitazone [periplasm]. beta-glucuronidase reaction product export Troglitazone, periplasmatic, no gene assigned.
- Troglitazone [extracellular space] <-> Troglitazone [periplasm]. Troglitazone diffusion extracellular to periplasm, no gene assigned.
- 5,6,7,8-Tetrahydrofolate [cytosol] -> 5,6,7,8-Tetrahydrofolate [periplasm]. Tetrahydrofolate secretion, periplasmatic, no gene assigned.
- 5,6,7,8-Tetrahydrofolate [extracellular space] <-> 5,6,7,8-Tetrahydrofolate [periplasm]. 5,6,7,8-Tetrahydrofolate diffusion extracellular to periplasm, no gene assigned.
- Thiamin [extracellular space] <-> Thiamin [periplasm]. Thiamin diffusion extracellular to periplasm, no gene assigned.
- ATP [cytosol] + H2O [cytosol] + Thiamin [periplasm] -> ADP [cytosol] + H+ [cytosol] + phosphate [cytosol] + Thiamin [cytosol]. thiamine transport via ABC system, periplasmatic, no gene assigned.
- Thiamin [cytosol] -> Thiamin [periplasm]. Thiamine export via diffusion, periplasmatic, no gene assigned.
- L-threonine [extracellular space] <-> L-threonine [periplasm]. L-threonine diffusion extracellular to periplasm, no gene assigned.
- H+ [periplasm] + L-threonine [periplasm] <-> H+ [cytosol] + L-threonine [cytosol]. L-threonine reversible transport via proton symport, periplasmatic, no gene assigned.
- thiomethyl-sulphoxide-conjugate-acetaminophen [cytosol] -> thiomethyl-sulphoxide-conjugate-acetaminophen [periplasm]. beta-glucuronidase reaction product export thiomethyl-sulphoxide-conjugate-acetaminophen, periplasmatic, no gene assigned.
- thiomethyl-sulphoxide-conjugate-acetaminophen [extracellular space] <-> thiomethyl-sulphoxide-conjugate-acetaminophen [periplasm]. thiomethyl-sulphoxide-conjugate-acetaminophen diffusion extracellular to periplasm, no gene assigned.
- Thymidine [extracellular space] <-> Thymidine [periplasm]. Thymidine diffusion extracellular to periplasm, no gene assigned.
- H+ [periplasm] + Thymidine [periplasm] <-> H+ [cytosol] + Thymidine [cytosol]. Thymidine Transport in via Proton Symport Reversible, periplasmatic, no gene assigned.
- Sodium [periplasm] + Thymidine [periplasm] -> Sodium [cytosol] + Thymidine [cytosol]. Thymidine Transport in via Sodium Symport, periplasmatic, no gene assigned.
- Tolfenamic Acid 1A [cytosol] -> Tolfenamic Acid 1A [periplasm]. beta-glucuronidase reaction product export Tolfenamic Acid 1A, periplasmatic, no gene assigned.
- Tolfenamic Acid 1A [extracellular space] <-> Tolfenamic Acid 1A [periplasm]. Tolfenamic Acid 1A diffusion extracellular to periplasm, no gene assigned.
- Tolfenamic Acid 1B [cytosol] -> Tolfenamic Acid 1B [periplasm]. beta-glucuronidase reaction product export Tolfenamic Acid 1B, periplasmatic, no gene assigned.
- Tolfenamic Acid 1B [extracellular space] <-> Tolfenamic Acid 1B [periplasm]. Tolfenamic Acid 1B diffusion extracellular to periplasm, no gene assigned.
- Tolfenamic Acid 1X [cytosol] -> Tolfenamic Acid 1X [periplasm]. beta-glucuronidase reaction product export Tolfenamic Acid 1X, periplasmatic, no gene assigned.
- Tolfenamic Acid 1X [extracellular space] <-> Tolfenamic Acid 1X [periplasm]. Tolfenamic Acid 1X diffusion extracellular to periplasm, no gene assigned.
- Tolfenamic Acid 2A [cytosol] -> Tolfenamic Acid 2A [periplasm]. beta-glucuronidase reaction product export Tolfenamic Acid 2A, periplasmatic, no gene assigned.
- Tolfenamic Acid 2A [extracellular space] <-> Tolfenamic Acid 2A [periplasm]. Tolfenamic Acid 2A diffusion extracellular to periplasm, no gene assigned.
- Tolfenamic Acid 2 [cytosol] -> Tolfenamic Acid 2 [periplasm]. beta-glucuronidase reaction product export Tolfenamic Acid 2, periplasmatic, no gene assigned.
- Tolfenamic Acid 2 [extracellular space] <-> Tolfenamic Acid 2 [periplasm]. Tolfenamic Acid 2 diffusion extracellular to periplasm, no gene assigned.
- Tolfenamic Acid 3 [cytosol] -> Tolfenamic Acid 3 [periplasm]. beta-glucuronidase reaction product export Tolfenamic Acid 3, periplasmatic, no gene assigned.
- Tolfenamic Acid 3 [extracellular space] <-> Tolfenamic Acid 3 [periplasm]. Tolfenamic Acid 3 diffusion extracellular to periplasm, no gene assigned.
- Tolfenamic Acid 4 [cytosol] -> Tolfenamic Acid 4 [periplasm]. beta-glucuronidase reaction product export Tolfenamic Acid 4, periplasmatic, no gene assigned.
- Tolfenamic Acid 4 [extracellular space] <-> Tolfenamic Acid 4 [periplasm]. Tolfenamic Acid 4 diffusion extracellular to periplasm, no gene assigned.
- N-(2-Hydroxymethyl-3-Chlorophenyl)-Anthranilic Acid [extracellular space] <-> N-(2-Hydroxymethyl-3-Chlorophenyl)-Anthranilic Acid [periplasm]. N-(2-Hydroxymethyl-3-Chlorophenyl)-Anthranilic Acid  diffusion extracellular to periplasm, no gene assigned.
- H+ [periplasm] + N-(2-Hydroxymethyl-3-Chlorophenyl)-Anthranilic Acid [periplasm] -> H+ [cytosol] + N-(2-Hydroxymethyl-3-Chlorophenyl)-Anthranilic Acid [cytosol]. Glucuronate transport in via proton symport N-(2-Hydroxymethyl-3-Chlorophenyl)-Anthranilic Acid, periplasmatic, no gene assigned.
- N-(2-Hydroxymethyl-3-Chloro-4-Hydroxyphenyl)-Anthranilic Acid [extracellular space] <-> N-(2-Hydroxymethyl-3-Chloro-4-Hydroxyphenyl)-Anthranilic Acid [periplasm]. N-(2-Hydroxymethyl-3-Chloro-4-Hydroxyphenyl)-Anthranilic Acid  diffusion extracellular to periplasm, no gene assigned.
- H+ [periplasm] + N-(2-Hydroxymethyl-3-Chloro-4-Hydroxyphenyl)-Anthranilic Acid [periplasm] -> H+ [cytosol] + N-(2-Hydroxymethyl-3-Chloro-4-Hydroxyphenyl)-Anthranilic Acid [cytosol]. Glucuronate transport in via proton symport N-(2-Hydroxymethyl-3-Chloro-4-Hydroxyphenyl)-Anthranilic Acid, periplasmatic, no gene assigned.
- N-(2-Formyl-3-Chlorophenyl) Anthranilic Acid [extracellular space] <-> N-(2-Formyl-3-Chlorophenyl) Anthranilic Acid [periplasm]. N-(2-Formyl-3-Chlorophenyl) Anthranilic Acid  diffusion extracellular to periplasm, no gene assigned.
- H+ [periplasm] + N-(2-Formyl-3-Chlorophenyl) Anthranilic Acid [periplasm] -> H+ [cytosol] + N-(2-Formyl-3-Chlorophenyl) Anthranilic Acid [cytosol]. Glucuronate transport in via proton symport N-(2-Formyl-3-Chlorophenyl) Anthranilic Acid, periplasmatic, no gene assigned.
- Tolfenamic Acid M4A [extracellular space] <-> Tolfenamic Acid M4A [periplasm]. Tolfenamic Acid M4A diffusion extracellular to periplasm, no gene assigned.
- H+ [periplasm] + Tolfenamic Acid M4A [periplasm] -> H+ [cytosol] + Tolfenamic Acid M4A [cytosol]. Glucuronate transport in via proton symport Tolfenamic Acid M4A, periplasmatic, no gene assigned.
- N-(2-Methyl-3- Chloro-4-Hydroxyphenyl)-Anthranilic Acid [extracellular space] <-> N-(2-Methyl-3- Chloro-4-Hydroxyphenyl)-Anthranilic Acid [periplasm]. N-(2-Methyl-3- Chloro-4-Hydroxyphenyl)-Anthranilic Acid  diffusion extracellular to periplasm, no gene assigned.
- H+ [periplasm] + N-(2-Methyl-3- Chloro-4-Hydroxyphenyl)-Anthranilic Acid [periplasm] -> H+ [cytosol] + N-(2-Methyl-3- Chloro-4-Hydroxyphenyl)-Anthranilic Acid [cytosol]. Glucuronate transport in via proton symport N-(2-Methyl-3- Chloro-4-Hydroxyphenyl)-Anthranilic Acid, periplasmatic, no gene assigned.
- Tolfenamic Acid M5A [extracellular space] <-> Tolfenamic Acid M5A [periplasm]. Tolfenamic Acid M5A diffusion extracellular to periplasm, no gene assigned.
- H+ [periplasm] + Tolfenamic Acid M5A [periplasm] -> H+ [cytosol] + Tolfenamic Acid M5A [cytosol]. Glucuronate transport in via proton symport Tolfenamic Acid M5A, periplasmatic, no gene assigned.
- Tolfenamic Acid M5B [extracellular space] <-> Tolfenamic Acid M5B [periplasm]. Tolfenamic Acid M5B diffusion extracellular to periplasm, no gene assigned.
- H+ [periplasm] + Tolfenamic Acid M5B [periplasm] -> H+ [cytosol] + Tolfenamic Acid M5B [cytosol]. Glucuronate transport in via proton symport Tolfenamic Acid M5B, periplasmatic, no gene assigned.
- N-(2-Methyl-3-Chloro-5-Hydroxyphenyl)-Anthranilic Acid [extracellular space] <-> N-(2-Methyl-3-Chloro-5-Hydroxyphenyl)-Anthranilic Acid [periplasm]. N-(2-Methyl-3-Chloro-5-Hydroxyphenyl)-Anthranilic Acid  diffusion extracellular to periplasm, no gene assigned.
- H+ [periplasm] + N-(2-Methyl-3-Chloro-5-Hydroxyphenyl)-Anthranilic Acid [periplasm] -> H+ [cytosol] + N-(2-Methyl-3-Chloro-5-Hydroxyphenyl)-Anthranilic Acid [cytosol]. Glucuronate transport in via proton symport N-(2-Methyl-3-Chloro-5-Hydroxyphenyl)-Anthranilic Acid, periplasmatic, no gene assigned.
- N-(2-Methyl-3-Chloro-5-Hydroxyphenyl)-Anthranilic Acid [cytosol] -> N-(2-Methyl-3-Chloro-5-Hydroxyphenyl)-Anthranilic Acid [periplasm]. beta-glucuronidase reaction product export N-(2-Methyl-3-Chloro-5-Hydroxyphenyl)-Anthranilic Acid, periplasmatic, no gene assigned.
- N-(2-Carboxy-3-Chlorophenyl)-Anthranilic Acid [extracellular space] <-> N-(2-Carboxy-3-Chlorophenyl)-Anthranilic Acid [periplasm]. N-(2-Carboxy-3-Chlorophenyl)-Anthranilic Acid  diffusion extracellular to periplasm, no gene assigned.
- H+ [periplasm] + N-(2-Carboxy-3-Chlorophenyl)-Anthranilic Acid [periplasm] -> H+ [cytosol] + N-(2-Carboxy-3-Chlorophenyl)-Anthranilic Acid [cytosol]. Glucuronate transport in via proton symport N-(2-Carboxy-3-Chlorophenyl)-Anthranilic Acid, periplasmatic, no gene assigned.
- N-(2-Methyl-3-Chloro-4-Metoxyphenyl)-Anthranilic Acid [extracellular space] <-> N-(2-Methyl-3-Chloro-4-Metoxyphenyl)-Anthranilic Acid [periplasm]. N-(2-Methyl-3-Chloro-4-Metoxyphenyl)-Anthranilic Acid  diffusion extracellular to periplasm, no gene assigned.
- H+ [periplasm] + N-(2-Methyl-3-Chloro-4-Metoxyphenyl)-Anthranilic Acid [periplasm] -> H+ [cytosol] + N-(2-Methyl-3-Chloro-4-Metoxyphenyl)-Anthranilic Acid [cytosol]. Glucuronate transport in via proton symport N-(2-Methyl-3-Chloro-4-Metoxyphenyl)-Anthranilic Acid, periplasmatic, no gene assigned.
- Tolfenamic Acid [cytosol] -> Tolfenamic Acid [periplasm]. beta-glucuronidase reaction product export Tolfenamic Acid, periplasmatic, no gene assigned.
- Tolfenamic Acid [extracellular space] <-> Tolfenamic Acid [periplasm]. Tolfenamic Acid diffusion extracellular to periplasm, no gene assigned.
- Telmisartan Glucuronide [extracellular space] <-> Telmisartan Glucuronide [periplasm]. Telmisartan Glucuronide diffusion extracellular to periplasm, no gene assigned.
- H+ [periplasm] + Telmisartan Glucuronide [periplasm] -> H+ [cytosol] + Telmisartan Glucuronide [cytosol]. Glucuronate transport in via proton symport Telmisartan Glucuronide, periplasmatic, no gene assigned.
- Telmisartan [cytosol] -> Telmisartan [periplasm]. beta-glucuronidase reaction product export Telmisartan, periplasmatic, no gene assigned.
- Telmisartan [extracellular space] <-> Telmisartan [periplasm]. Telmisartan diffusion extracellular to periplasm, no gene assigned.
- thiomethyl-conjugate-acetaminophen [cytosol] -> thiomethyl-conjugate-acetaminophen [periplasm]. beta-glucuronidase reaction product export thiomethyl-conjugate-acetaminophen, periplasmatic, no gene assigned.
- thiomethyl-conjugate-acetaminophen [extracellular space] <-> thiomethyl-conjugate-acetaminophen [periplasm]. thiomethyl-conjugate-acetaminophen diffusion extracellular to periplasm, no gene assigned.
- Trimethylamine N-oxide [extracellular space] <-> Trimethylamine N-oxide [periplasm]. Trimethylamine N-oxide diffusion extracellular to periplasm, no gene assigned.
- trimethylamine [extracellular space] <-> trimethylamine [periplasm]. trimethylamine diffusion extracellular to periplasm, no gene assigned.
- Tolcapone N-Acetyl Amino Glucuronide [extracellular space] <-> Tolcapone N-Acetyl Amino Glucuronide [periplasm]. Tolcapone N-Acetyl Amino Glucuronide diffusion extracellular to periplasm, no gene assigned.
- H+ [periplasm] + Tolcapone N-Acetyl Amino Glucuronide [periplasm] -> H+ [cytosol] + Tolcapone N-Acetyl Amino Glucuronide [cytosol]. Glucuronate transport in via proton symport Tolcapone N-Acetyl Amino Glucuronide, periplasmatic, no gene assigned.
- Tolcapone N-Acetyl Amino Metabolite [cytosol] -> Tolcapone N-Acetyl Amino Metabolite [periplasm]. beta-glucuronidase reaction product export Tolcapone N-Acetyl Amino Metabolite, periplasmatic, no gene assigned.
- Tolcapone N-Acetyl Amino Metabolite [extracellular space] <-> Tolcapone N-Acetyl Amino Metabolite [periplasm]. Tolcapone N-Acetyl Amino Metabolite diffusion extracellular to periplasm, no gene assigned.
- Tolcapone Amine Glucuronide [extracellular space] <-> Tolcapone Amine Glucuronide [periplasm]. Tolcapone Amine Glucuronide diffusion extracellular to periplasm, no gene assigned.
- H+ [periplasm] + Tolcapone Amine Glucuronide [periplasm] -> H+ [cytosol] + Tolcapone Amine Glucuronide [cytosol]. Glucuronate transport in via proton symport Tolcapone Amine Glucuronide, periplasmatic, no gene assigned.
- Tolcapone Amine Derivative [cytosol] -> Tolcapone Amine Derivative [periplasm]. beta-glucuronidase reaction product export Tolcapone Amine Derivative, periplasmatic, no gene assigned.
- Tolcapone Amine Derivative [extracellular space] <-> Tolcapone Amine Derivative [periplasm]. Tolcapone Amine Derivative diffusion extracellular to periplasm, no gene assigned.
- Tolcapone 3-Beta-D-Glucuronide [extracellular space] <-> Tolcapone 3-Beta-D-Glucuronide [periplasm]. Tolcapone 3-Beta-D-Glucuronide diffusion extracellular to periplasm, no gene assigned.
- H+ [periplasm] + Tolcapone 3-Beta-D-Glucuronide [periplasm] -> H+ [cytosol] + Tolcapone 3-Beta-D-Glucuronide [cytosol]. Glucuronate transport in via proton symport Tolcapone 3-Beta-D-Glucuronide, periplasmatic, no gene assigned.
- Tolcapone [cytosol] -> Tolcapone [periplasm]. beta-glucuronidase reaction product export Tolcapone?Ñ?è, periplasmatic, no gene assigned.
- Tolcapone [extracellular space] <-> Tolcapone [periplasm]. Tolcapone?Ñ?è diffusion extracellular to periplasm, no gene assigned.
- Tempol Hydroxylamine [cytosol] -> Tempol Hydroxylamine [periplasm]. beta-glucuronidase reaction product export Tempol Hydroxylamine, periplasmatic, no gene assigned.
- Tempol Hydroxylamine [extracellular space] <-> Tempol Hydroxylamine [periplasm]. Tempol Hydroxylamine diffusion extracellular to periplasm, no gene assigned.
- Tempol 1-O-Glucuronide And 4-O-Glucoside [extracellular space] <-> Tempol 1-O-Glucuronide And 4-O-Glucoside [periplasm]. Tempol 1-O-Glucuronide And 4-O-Glucoside diffusion extracellular to periplasm, no gene assigned.
- H+ [periplasm] + Tempol 1-O-Glucuronide And 4-O-Glucoside [periplasm] -> H+ [cytosol] + Tempol 1-O-Glucuronide And 4-O-Glucoside [cytosol]. Glucuronate transport in via proton symport Tempol 1-O-Glucuronide And 4-O-Glucoside, periplasmatic, no gene assigned.
- Tempol 4-O-Glucuronide [extracellular space] <-> Tempol 4-O-Glucuronide [periplasm]. Tempol 4-O-Glucuronide diffusion extracellular to periplasm, no gene assigned.
- H+ [periplasm] + Tempol 4-O-Glucuronide [periplasm] -> H+ [cytosol] + Tempol 4-O-Glucuronide [cytosol]. Glucuronate transport in via proton symport Tempol 4-O-Glucuronide, periplasmatic, no gene assigned.
- Tempol 4-O-Glucoside [cytosol] -> Tempol 4-O-Glucoside [periplasm]. beta-glucuronidase reaction product export Tempol 4-O-Glucoside, periplasmatic, no gene assigned.
- Tempol 4-O-Glucoside [extracellular space] <-> Tempol 4-O-Glucoside [periplasm]. Tempol 4-O-Glucoside diffusion extracellular to periplasm, no gene assigned.
- Trehalose [extracellular space] <-> Trehalose [periplasm]. Trehalose diffusion extracellular to periplasm, no gene assigned.
- Phosphoenolpyruvate [cytosol] + Trehalose [periplasm] -> Pyruvate [cytosol] + alpha,alpha-Trehalose 6-phosphate [cytosol]. trehalose transport via PEP:Pyr PTS, periplasmatic (EC 2.7.1.69), no gene assigned.
- L-tryptophan [extracellular space] <-> L-tryptophan [periplasm]. L-tryptophan diffusion extracellular to periplasm, no gene assigned.
- H+ [periplasm] + L-tryptophan [periplasm] <-> H+ [cytosol] + L-tryptophan [cytosol]. L-tryptophan reversible transport via proton symport, periplasmatic, no gene assigned.
- thiomethyl-sulphoxide-acetaminophen-glucuronide [extracellular space] <-> thiomethyl-sulphoxide-acetaminophen-glucuronide [periplasm]. thiomethyl-sulphoxide-acetaminophen-glucuronide diffusion extracellular to periplasm, no gene assigned.
- H+ [periplasm] + thiomethyl-sulphoxide-acetaminophen-glucuronide [periplasm] -> H+ [cytosol] + thiomethyl-sulphoxide-acetaminophen-glucuronide [cytosol]. Glucuronate transport in via proton symport thiomethyl-sulphoxide-acetaminophen-glucuronide, periplasmatic, no gene assigned.
- thiosulfate(2-) [extracellular space] <-> thiosulfate(2-) [periplasm]. thiosulfate(2-) diffusion extracellular to periplasm, no gene assigned.
- ATP [cytosol] + H2O [cytosol] + thiosulfate(2-) [periplasm] -> ADP [cytosol] + H+ [cytosol] + phosphate [cytosol] + thiosulfate(2-) [cytosol]. thiosulfate transport via ABC system, periplasmatic (EC 3.6.3.25), no gene assigned.
- tetradecanoate (n-C14:0) [extracellular space] <-> tetradecanoate (n-C14:0) [periplasm]. tetradecanoate (n-C14:0) diffusion extracellular to periplasm, no gene assigned.
- H+ [periplasm] + tetradecanoate (n-C14:0) [periplasm] -> H+ [cytosol] + tetradecanoate (n-C14:0) [cytosol]. Tetradecanoate transport via proton symport, periplasmatic, no gene assigned.
- L-tyrosine [extracellular space] <-> L-tyrosine [periplasm]. L-tyrosine diffusion extracellular to periplasm, no gene assigned.
- H+ [periplasm] + L-tyrosine [periplasm] <-> H+ [cytosol] + L-tyrosine [cytosol]. L-tyrosine reversible transport via proton symport, periplasmatic, no gene assigned.
- uracil [extracellular space] <-> uracil [periplasm]. uracil diffusion extracellular to periplasm, no gene assigned.
- H+ [periplasm] + uracil [periplasm] -> H+ [cytosol] + uracil [cytosol]. uracil transport in via proton symport, periplasmatic, no gene assigned.
- Uridine [extracellular space] <-> Uridine [periplasm]. Uridine diffusion extracellular to periplasm, no gene assigned.
- H+ [periplasm] + Uridine [periplasm] <-> H+ [cytosol] + Uridine [cytosol]. Uridine Transport in via Proton Symport Reversible, periplasmatic, no gene assigned.
- Sodium [periplasm] + Uridine [periplasm] -> Sodium [cytosol] + Uridine [cytosol]. Uridine Transport in via Sodium Symport, periplasmatic, no gene assigned.
- L-valine [extracellular space] <-> L-valine [periplasm]. L-valine diffusion extracellular to periplasm, no gene assigned.
- ATP [cytosol] + H2O [cytosol] + L-valine [periplasm] -> ADP [cytosol] + H+ [cytosol] + phosphate [cytosol] + L-valine [cytosol]. L-valine transport via ABC system, periplasmatic, no gene assigned.
- H+ [periplasm] + L-valine [periplasm] <-> H+ [cytosol] + L-valine [cytosol]. L-valine reversible transport via proton symport, periplasmatic, no gene assigned.
- Xanthine [extracellular space] <-> Xanthine [periplasm]. Xanthine diffusion extracellular to periplasm, no gene assigned.
- H+ [periplasm] + Xanthine [periplasm] -> H+ [cytosol] + Xanthine [cytosol]. xanthine transport in via proton symport, periplasmatic, no gene assigned.
- xanthosine [extracellular space] <-> xanthosine [periplasm]. xanthosine diffusion extracellular to periplasm, no gene assigned.
- H+ [periplasm] + xanthosine [periplasm] <-> H+ [cytosol] + xanthosine [cytosol]. Xanthosine transport via proton symport (periplasm), periplasmatic, no gene assigned.
- aldehydo-D-xylose [extracellular space] <-> aldehydo-D-xylose [periplasm]. aldehydo-D-xylose diffusion extracellular to periplasm, no gene assigned.
- ATP [cytosol] + H2O [cytosol] + aldehydo-D-xylose [periplasm] -> ADP [cytosol] + H+ [cytosol] + phosphate [cytosol] + aldehydo-D-xylose [cytosol]. D-xylose transport via ABC system, periplasmatic, no gene assigned.
- aldehydo-D-xylose [periplasm] <-> aldehydo-D-xylose [cytosol]. D-Xylose Reversible Transport, periplasmatic, no gene assigned.
- Zinc [extracellular space] <-> Zinc [periplasm]. Zinc diffusion extracellular to periplasm, no gene assigned.
- ATP [cytosol] + H2O [cytosol] + Zinc [periplasm] -> ADP [cytosol] + H+ [cytosol] + phosphate [cytosol] + Zinc [cytosol]. zinc transport via ABC system, periplasmatic (EC 3.6.3.5), no gene assigned.